# Phosphotransferase system (PTS) - Bacillus amyloliquefaciens LFB112
KEGG pathway bamf02060
Organism: Bacillus amyloliquefaciens LFB112 (Prokaryotes > Bacteria > Bacilli > Bacillus)
Derived from the reference map by orthology, which does not show that the pathway is active here.
Class: Environmental Information Processing > Membrane transport

[Interactions and regulation (reference wiring, genes placed by orthology)]
  U722_07295 [ptsI] activates U722_07290 [ptsH] by phosphorylation.
  U722_07290 [ptsH] activates U722_11145 [crr], U722_03945 [nagE], U722_01115 [scrA]/U722_18815 [scrA], the complex of U722_03980 [treB] + U722_11145 [crr], the complex of U722_06315 [lacE] + U722_06320 [lacF], the complex of U722_18985 [celB]/U722_19050 [celB]/U722_19110 [celB] + U722_19055 [celA]/U722_19100 [celA] + U722_19045 [celC]/U722_19105 [celC], U722_02155 [cmtB]/U722_02150 [mtlA], U722_07285 [ptsG] and U722_13130 [manP] by phosphorylation.
  U722_11145 [crr] is linked to D-Glucose 6-phosphate (relation type not given).
  U722_07285 [ptsG] is linked to D-Glucose 6-phosphate (relation type not given).
  U722_03945 [nagE] is linked to N-Acetyl-D-glucosamine 6-phosphate (relation type not given).
  U722_11145 [crr] is linked to Maltose 6'-phosphate/D-Glucose 6-phosphate (relation type not given).
  U722_01115 [scrA]/U722_18815 [scrA] is linked to Sucrose 6-phosphate (relation type not given).
  U722_11145 [crr] is linked to Arbutin 6-phosphate/Salicin 6-phosphate/6-Phospho-beta-D-glucosyl-(1,4)-D-glucose (relation type not given).
  U722_11145 [crr] is linked to N-Acetylmuramic acid 6-phosphate (relation type not given).
  The complex of U722_03980 [treB] + U722_11145 [crr] is linked to alpha,alpha'-Trehalose 6-phosphate (relation type not given).
  U722_13130 [manP] activates D-Mannose 6-phosphate by phosphorylation.
  U722_02155 [cmtB]/U722_02150 [mtlA] is linked to D-Mannitol 1-phosphate (relation type not given).
  The complex of U722_06315 [lacE] + U722_06320 [lacF] is linked to Lactose 6'-phosphate (relation type not given).
  The complex of U722_18985 [celB]/U722_19050 [celB]/U722_19110 [celB] + U722_19055 [celA]/U722_19100 [celA] + U722_19045 [celC]/U722_19105 [celC] is linked to N,N'-Diacetylchitobiose 6'-phosphate/6-Phospho-beta-D-glucosyl-(1,4)-D-glucose (relation type not given).
  U722_07290 [ptsH] activates U722_07525 [fruA] by phosphorylation.
  D-Glucose is linked to U722_11145 [crr] (relation type not given).
  U722_07520 [fruK] is linked to beta-D-Fructose 1,6-bisphosphate (relation type not given).
  N-Acetyl-D-glucosamine is linked to U722_03945 [nagE] (relation type not given).
  Maltose/D-Glucose is linked to U722_11145 [crr] (relation type not given).
  D-Glucose/D-Glucoside is linked to U722_07285 [ptsG] (relation type not given).
  Sucrose is linked to U722_01115 [scrA]/U722_18815 [scrA] (relation type not given).
  Arbutin/Salicin/Cellobiose is linked to U722_11145 [crr] (relation type not given).
  alpha,alpha-Trehalose is linked to the complex of U722_03980 [treB] + U722_11145 [crr] (relation type not given).
  N-Acetylmuramate is linked to U722_11145 [crr] (relation type not given).
  Lactose is linked to the complex of U722_06315 [lacE] + U722_06320 [lacF] (relation type not given).
  Mannitol is linked to U722_02155 [cmtB]/U722_02150 [mtlA] (relation type not given).
  D-Mannose activates U722_13130 [manP] by phosphorylation.
  Cellobiose/Chitobiose is linked to the complex of U722_18985 [celB]/U722_19050 [celB]/U722_19110 [celB] + U722_19055 [celA]/U722_19100 [celA] + U722_19045 [celC]/U722_19105 [celC] (relation type not given).

[Genes]
  U722_07295: phosphoenolpyruvate-protein phosphotransferase [K08483; EC 2.7.3.9]
  U722_07290: phosphocarrier protein HPr [K02784]
  U722_07285: PTS glucose transporter subunit IIABC [K20118; EC 2.7.1.199]
  U722_11145: PTS glucose transporter subunit IIA [K02777; EC 2.7.1.-]
  U722_03945: PTS acetylglucosamine transporter subunit IIB [K02804; EC 2.7.1.193]
  U722_01115: permease [K02810; EC 2.7.1.211]
  U722_18815: PTS sugar transporter [K02810; EC 2.7.1.211]
  U722_04180: PTS alpha-glucoside transporter subunit IIBC [K02750; EC 2.7.1.208, 2.7.1.-]
  U722_03980: trehalose permease IIC protein [K02819; EC 2.7.1.201]
  U722_13130: PTS mannose transporter subunit IIABC [K25814; EC 2.7.1.191]
  U722_02155: PTS mannitol transporter subunit IIA [K02798; EC 2.7.1.197]
  U722_02150: PTS mannitol transporter subunit IIB [K02800; EC 2.7.1.197]
  U722_06320: PTS lactose transporter subunit IIA [K02786; EC 2.7.1.207]
  U722_06315: PTS lactose transporter subunit IIBC [K02788; EC 2.7.1.207]
  U722_19045: PTS cellobiose transporter subunit IIA [K02759; EC 2.7.1.196, 2.7.1.205]
  U722_19105: PTS mannose transporter subunit IIA [K02759; EC 2.7.1.196, 2.7.1.205]
  U722_19055: PTS cellbiose transporter subunit IIB [K02760; EC 2.7.1.196, 2.7.1.205]
  U722_19100: PTS mannose transporter subunit IIB [K02760; EC 2.7.1.196, 2.7.1.205]
  U722_18985: PTS cellobiose transporter subunit IIC [K02761]
  U722_19050: PTS cellobiose transporter subunit IIC [K02761]
  U722_19110: oligo-beta-mannoside permease IIC protein [K02761]
  U722_07525: PTS fructose transporter subunit IIC [K02770; EC 2.7.1.202]
  U722_07520: phosphofructokinase [K00882; EC 2.7.1.56]
